Pathway: RNA polymerase - Burkholderia ambifaria MC40-6
KEGG pathway bac03020
Organism: Burkholderia ambifaria MC40-6 (Prokaryotes > Bacteria > Betaproteobacteria > Burkholderia)
Genes are placed on KEGG's reference pathway by orthology. The organism may not use every step.
Class: Genetic Information Processing > Transcription

## Genes
- BamMC406_0268: DNA-directed RNA polymerase, beta subunit [K03043; EC 2.7.7.6]
- BamMC406_0269: DNA-directed RNA polymerase, beta' subunit [K03046; EC 2.7.7.6]
- BamMC406_0302: DNA-directed RNA polymerase, alpha subunit [K03040; EC 2.7.7.6]
- BamMC406_0872: DNA-directed RNA polymerase, omega subunit [K03060; EC 2.7.7.6]
